Cardiolipin Biosynthesis CL(14:0/16:1(9Z)/14:0/16:0) (SMP0274506)

Organism: Mus musculus
Category: Metabolite Pathway / Metabolic

Summary
Cardiolipin (CL) is an important component of the inner mitochondrial membrane where it constitutes about 20% of the total lipid composition. It is essential for the optimal function of numerous enzymes that are involved in mitochondrial energy metabolism (Wikipedia). Cardiolipin biosynthesis occurs mainly in the mitochondria, but there also exists an alternative synthesis route for CDP-diacylglycerol that takes place in the endoplasmic reticulum. This second route may supplement this pathway. All membrane-localized enzymes are coloured dark green in the image. First, dihydroxyacetone phosphate (or glycerone phosphate) from glycolysis is used by the cytosolic enzyme glycerol-3-phosphate dehydrogenase [NAD(+)] to synthesize sn-glycerol 3-phosphate. Second, the mitochondrial outer membrane enzyme glycerol-3-phosphate acyltransferase esterifies an acyl-group to the sn-1 position of sn-glycerol 3-phosphate to form 1-acyl-sn-glycerol 3-phosphate (lysophosphatidic acid or LPA). Third, the enzyme 1-acyl-sn-glycerol-3-phosphate acyltransferase converts LPA into phosphatidic acid (PA or 1,2-diacyl-sn-glycerol 3-phosphate) by esterifying an acyl-group to the sn-2 position of the glycerol backbone. PA is then transferred to the inner mitochondrial membrane to continue cardiolipin synthesis. Fourth, magnesium-dependent phosphatidate cytidylyltransferase catalyzes the conversion of PA into CDP-diacylglycerol. Fifth, CDP-diacylglycerol--glycerol-3-phosphate 3-phosphatidyltransferase synthesizes phosphatidylglycerophosphate (PGP). Sixth, phosphatidylglycerophosphatase and protein-tyrosine phosphatase dephosphorylates PGP to form phosphatidylglycerol (PG). Last, cardiolipin synthase catalyzes the synthesis of cardiolipin by transferring a phosphatidyl group from a second CDP-diacylglycerol to PG. It requires a divalent metal cation cofactor.

Reactions among these elements
1. Dihydroxyacetone phosphate + NADH => Glycerol 3-phosphate + NAD; enzyme: Glycerol-3-phosphate dehydrogenase [NAD(+)], cytoplasmic (Gpd1)
2. CDP-DG(14:0/16:1(9Z)) + Glycerol 3-phosphate => PGP(14:0/16:1(9Z)) + Cytidine monophosphate; enzyme: CDP-diacylglycerol--glycerol-3-phosphate 3-phosphatidyltransferase, mitochondrial
3. Tetradecanoyl-CoA  + Glycerol 3-phosphate => Coenzyme A + LysoPA(14:0/0:0); enzyme: Glycerol-3-phosphate acyltransferase (Gpam), glycerol-3-phosphate acyltransferase
4. LysoPA(14:0/0:0) + Palmitoleyl-CoA => Coenzyme A + PA(14:0/16:1(9Z)); enzyme: 1-Acyl-sn-glycerol-3-phosphate acyltransferase epsilon

Proteins
Glycerol-3-phosphate dehydrogenase [NAD(+)], cytoplasmic (Gpd1, P13707); Glycerol-3-phosphate dehydrogenase [NAD(+)], cytoplasmic (Gpd1, Q5DTS5); 1-Acyl-sn-glycerol-3-phosphate acyltransferase epsilon (Agpat5, Q9D1E8); 1-acyl-sn-glycerol-3-phosphate acyltransferase epsilon (Agpat5, Q8CGN6); Phosphatidate cytidylyltransferase 2 (Cds2, Q99L43); Phosphatidate cytidylyltransferase 2 (Cds2, Q6NSU1); CDP-diacylglycerol--glycerol-3-phosphate 3-phosphatidyltransferase, mitochondrial (Pgs1, Q8BHF7); CDP-diacylglycerol--glycerol-3-phosphate 3-phosphatidyltransferase, mitochondrial (Pgs1, Q8R4R7); Phosphatidylglycerophosphatase and protein-tyrosine phosphatase 1 (Ptpmt1, Q66GT5); Phosphatidylglycerophosphatase and protein-tyrosine phosphatase 1 (Ptpmt1, Q9D622); Glycerol-3-phosphate acyltransferase; Cardiolipin synthase

Genes in the diagram
Gpam, Crls1

Metabolites
CDP-DG(14:0/16:0); CDP-DG(14:0/16:1(9Z)); Coenzyme A; Cytidine monophosphate; Cytidine triphosphate; Dihydroxyacetone phosphate; Glycerol 3-phosphate; Hydrogen Ion; LysoPA(14:0/0:0); NAD; NADH; PA(14:0/16:1(9Z)); Palmitoleyl-CoA; PG(16:0/16:0); PGP(14:0/16:1(9Z)); Phosphate; Pyrophosphate; Tetradecanoyl-CoA ; Water

References
PMID 3027100, PMID 3755721, PMID 3015943, PMID 1721057, PMID 16682971, PMID 16141072